One subsystem of Path2Models BMID000000140917, a genome-scale metabolic model of Thermococcus onnurineus (strain NA1): 12 reactions and 16 genes.
The model assigns no subsystems; reactions are grouped by the KEGG pathway of their KEGG reaction, so a group may be only a fragment of its pathway. Arrows are two-way because the pipeline did not curate directions.

1. D-fructose-1,6-bisphosphate D-glyceraldehyde-3-phosphate-lyase (glycerone-phosphate-forming), EC 4.1.2.13
   D-fructofuranose 1,6-bisphosphate(4-) ⇌ D-glyceraldehyde 3-phosphate + glycerone phosphate  (intracellular)
   Genes: fba [TON_0903] or fbp [TON_1497] or MetaCyc_GC7X_931_MONOMER
   KEGG R01068, R01070

2. D-glyceraldehyde-3-phosphate aldose-ketose-isomerase, EC 5.3.1.1
   glycerone phosphate ⇌ D-glyceraldehyde 3-phosphate  (intracellular)
   Genes: tpiA [TON_1640] or MetaCyc_GC7X_1689_MONOMER
   KEGG R01015

3. D-Fructose 1-phosphate D-glyceraldehyde-3-phosphate-lyase, EC 4.1.2.13
   D-glyceraldehyde + glycerone phosphate ⇌ D-fructofuranose 1-phosphate(2-)  (intracellular)
   Genes: fba [TON_0903] or fbp [TON_1497] or MetaCyc_GC7X_931_MONOMER
   KEGG R02568

4. L-Fuculose-1-phosphate lactaldehyde-lyase, EC 4.1.2.17
   (S)-lactaldehyde + glycerone phosphate ⇌ L-fuculose 1-phosphate(2-)  (intracellular)
   Genes: TON_RS07805 [TON_1527] or MetaCyc_GC7X_1575_MONOMER
   KEGG R02262

5. D-Fructose-1,6-bisphosphate 1-phosphohydrolase, EC 3.1.3.11
   H2O + D-fructofuranose 1,6-bisphosphate(4-) ⇌ beta-D-fructofuranose 6-phosphate(2-) + phosphate  (intracellular)
   Genes: fbp [TON_1497] or TON_RS01305 [TON_0246] or pfkC [TON_1012] or MetaCyc_GC7X_1077_MONOMER
   KEGG R00762, R04780

6. D-mannose-6-phosphate aldose-ketose-isomerase, EC 5.3.1.8
   beta-D-fructofuranose 6-phosphate(2-) ⇌ D-mannopyranose 6-phosphate(2-)  (intracellular)
   Genes: TON_RS01300 [TON_0245] or MetaCyc_GC7X_261_MONOMER or MetaCyc_GC7X_262_MONOMER
   KEGG R00772, R01819

7. D-mannose 6-phosphate 1,6-phosphomutase, EC 5.4.2.8
   alpha-D-mannose 1-phosphate(2-) ⇌ D-mannopyranose 6-phosphate(2-)  (intracellular)
   Genes: glmM [TON_0244] or MetaCyc_GC7X_207_MONOMER
   KEGG R01818

8. ATP:D-fructose-6-phosphate 1-phosphotransferase, EC 2.7.1.11
   H(+) + D-fructofuranose 1,6-bisphosphate(4-) + ADP ⇌ ATP + beta-D-fructofuranose 6-phosphate(2-)  (intracellular)
   Genes: TON_RS01305 [TON_0246] or pfkC [TON_1012] or fbp [TON_1497]
   KEGG R00756, R04779

9. diphosphate:D-fructose-6-phosphate 1-phosphotransferase, EC 2.7.1.90
   H(+) + D-fructofuranose 1,6-bisphosphate(4-) + phosphate ⇌ diphosphate(3-) + beta-D-fructofuranose 6-phosphate(2-)  (intracellular)
   Genes: TON_RS01305 [TON_0246] or pfkC [TON_1012] or fbp [TON_1497]
   KEGG R00764, R02073

10. GTP:alpha-D-mannose-1-phosphate guanylyltransferase, EC 2.7.7.13
   H(+) + GTP + alpha-D-mannose 1-phosphate(2-) ⇌ diphosphate(3-) + GDP-alpha-D-mannose  (intracellular)
   Genes: TON_RS01300 [TON_0245] or TON_RS03395 [TON_0659] or MetaCyc_GC7X_262_MONOMER
   KEGG R00885

11. GDP:D-mannose-1-phosphate guanylyltransferase, EC 2.7.7.22
   H(+) + GDP-alpha-D-mannose + phosphate ⇌ H(+) + GDP(2-) + alpha-D-mannose 1-phosphate(2-)  (intracellular)
   Genes: TON_RS01300 [TON_0245] or TON_RS03395 [TON_0659] or MetaCyc_GC7X_262_MONOMER
   KEGG R00883

12. R02438
   L-rhamnofuranose ⇌ L-rhamnopyranose  (intracellular)
   KEGG R02438

Genes: fba, fbp, MetaCyc_GC7X_931_MONOMER, tpiA, MetaCyc_GC7X_1689_MONOMER, TON_RS01305, pfkC, MetaCyc_GC7X_1077_MONOMER, TON_RS01300, MetaCyc_GC7X_261_MONOMER, MetaCyc_GC7X_262_MONOMER, glmM, MetaCyc_GC7X_207_MONOMER, TON_RS03395, TON_RS07805, MetaCyc_GC7X_1575_MONOMER

Subsystem: Fructose and mannose metabolism